AGORA2 Salmonella enterica subsp enterica serovar Agona str 40 E 08: NAD metabolism
Organism: Salmonella enterica subsp enterica serovar Agona str 40 E 08
20 reactions and 30 genes.

- L-aspartate + H2O + O2 → Hydrogen peroxide + Ammonium + Oxaloacetate in the cytosol. L-aspartate oxidase (EC 1.4.3.16), encoded by WP_000989185.1 or SA40A_RS20695.
- L-aspartate + Fumarate → H+ + Iminoaspartate + Succinate in the cytosol. L-aspartate oxidase (EC 1.4.3.16), no gene assigned.
- Dihydroxyacetone phosphate + Iminoaspartate → 2 H2O + phosphate + quinolinate(2-) in the cytosol. quinolinate synthase (EC 4.1.99.-), encoded by 1265622.3.711.peg.
- 2 H+ + 5-Phospho-alpha-D-ribose 1-diphosphate + quinolinate(2-) → CO2 + Nicotinate D-ribonucleotide + Diphosphate in the cytosol. Nicotinate-Nucleotide Diphosphorylase (Carboxylating) (EC 2.4.2.19), encoded by 1265622.3.1151.peg.
- ATP + H+ + Nicotinate D-ribonucleotide → Deamino-NAD+ + Diphosphate in the cytosol. Nicotinate-Nucleotide Adenylyltransferase (EC 2.7.7.1, 2.7.7.18), encoded by 1265622.3.1048_4.peg.
- ATP + Deamino-NAD+ + Ammonium → AMP + H+ + NAD+ + Diphosphate in the cytosol. NAD synthase (nh3) (EC 6.3.1.5, 6.3.5.1), encoded by 1265622.3.1369.peg.
- ATP + Deamino-NAD+ + L-glutamine + H2O → AMP + L-glutamate + H+ + NAD+ + Diphosphate in the cytosol. NAD Synthase (Glutamine-Hydrolysing) (EC 6.3.5.1), encoded by WP_000970051.1.
- 5,6-Dimethylbenzimidazole + Nicotinate D-ribonucleotide → N1-(5-Phospho-alpha-D-ribosyl)-5,6-dimethylbenzimidazole + H+ + Nicotinate in the cytosol. Nicotinate-nucleotide dimethylbenzimidazole phosphoribosyltransferase (EC 2.4.2.21), encoded by WP_001193986.1 or SA40A_RS22380.
- H+ + Nicotinate + 5-Phospho-alpha-D-ribose 1-diphosphate → Nicotinate D-ribonucleotide + Diphosphate in the cytosol. NAPRTase (EC 2.4.2.11), encoded by SA40A_RS24130 or WP_000191407.1.
- H2O + Nicotinate D-ribonucleotide → Nicotinate D-ribonucleoside + phosphate in the cytosol. Nicotinate D-Ribonucleotide Phosphohydrolase (EC 3.1.3.-, 3.1.3.5), encoded by SA40A_RS25265 or SA40A_RS11110 or SA40A_RS21605.
- H+ + Nicotinate + alpha-D-Ribose 1-phosphate ⇌ Nicotinate D-ribonucleoside + phosphate in the cytosol. nucleotide phosphatase (EC 2.4.2.1), encoded by SA40A_RS21300 or (WP_001119748.1 or WP_000224864.1).
- L-aspartate + O2 → Hydrogen peroxide + H+ + Iminoaspartate in the cytosol. L-aspartate oxidase (EC 1.4.3.16), encoded by 1265622.3.3020.peg.
- ATP + NAD+ → ADP + H+ + NADP+ in the cytosol. NAD Kinase (EC 2.7.1.23), encoded by SA40A_RS23900.
- dTTP + NAD+ → dTDP + H+ + NADP+ in the cytosol. NAD kinase (dTTP) (EC 2.7.1.23), encoded by SA40A_RS23900.
- H2O + NADP+ → NAD+ + phosphate in the cytosol. NADP phosphatase (EC 3.1.3.-, 3.1.3.1, 3.1.3.2), encoded by WP_000830109.1.
- ATP + H+ + NMN → NAD+ + Diphosphate in the cytosol. nicotinamide-nucleotide adenylyltransferase (EC 2.7.7.1, 2.7.7.18), encoded by SA40A_RS21345 or SA40A_RS11805.
- ADP + H+ + NMN → ATP + N-Ribosylnicotinamide in the cytosol. NMN phosphatase (EC 3.1.3.2), encoded by SA40A_RS21345 or SA40A_RS21660.
- phosphate + N-Ribosylnicotinamide ⇌ H+ + Nicotinamide + alpha-D-Ribose 1-phosphate in the cytosol. Purine-Nucleoside Phosphorylase (EC 2.4.2.-, 2.4.2.1), encoded by SA40A_RS21300 or SA40A_RS25875 or (WP_001119748.1 or WP_000224864.1).
- H2O + Nicotinamide → Nicotinate + Ammonium in the cytosol. nicotinamidase (EC 3.5.1.19), encoded by SA40A_RS13370.
- NAD+ + NADPH ⇌ NADH + NADP+ in the cytosol. NAD(P) transhydrogenase (B-specific) (EC 1.6.1.1), encoded by (WP_001120791.1 or SA40A_RS25195) or SA40A_RS12500 or (SA40A_RS12495 or WP_000014056.1).